Metabolic pathways - Corynebacterium pseudotuberculosis 1/06-A (part 2 of 5)
KEGG pathway cod01100
Organism: Corynebacterium pseudotuberculosis 1/06-A (Prokaryotes > Bacteria > Actinomycetota > Corynebacterium)
The steps and any description are KEGG's general ones. This genome's genes are matched to them by orthology.

Pyrimidine deoxyribonucleotide biosynthesis, UDP => dTTP (module M00938, complete in this genome)
(5) dTMP <=> dTDP. ATP + dTMP <=> ADP + dTDP (R02094, EC 2.7.4.9). Catalysed by dTMP kinase: tmk (Cp106_0504).
(6) dTDP <=> dTTP. ATP + dTDP <=> ADP + dTTP (R02093, EC 2.7.4.6). Catalysed by nucleoside-diphosphate kinase: ndk.

UDP-MurNAc biosynthesis, Fru-6P => UDP-MurNAc (module M00995, complete in this genome)
(1) D-Fructose 6-phosphate <=> D-Glucosamine 6-phosphate. L-Glutamine + D-Fructose 6-phosphate <=> L-Glutamate + D-Glucosamine 6-phosphate (R00768, EC 2.6.1.16). Catalysed by glutamine---fructose-6-phosphate transaminase (isomerizing): glmS (Cp106_1470).
(2) D-Glucosamine 6-phosphate <=> alpha-D-Glucosamine 1-phosphate. alpha-D-Glucosamine 1-phosphate <=> D-Glucosamine 6-phosphate (R02060, EC 5.4.2.10). Catalysed by phosphoglucosamine mutase: glmM (Cp106_0397).
(3) alpha-D-Glucosamine 1-phosphate <=> N-Acetyl-alpha-D-glucosamine 1-phosphate. Acetyl-CoA + alpha-D-Glucosamine 1-phosphate <=> CoA + N-Acetyl-alpha-D-glucosamine 1-phosphate (R05332, EC 2.3.1.157). Catalysed by bifunctional UDP-N-acetylglucosamine pyrophosphorylase / glucosamine-1-phosphate N-acetyltransferase: glmU (Cp106_0690).
(4) N-Acetyl-alpha-D-glucosamine 1-phosphate <=> UDP-N-acetyl-alpha-D-glucosamine. UTP + N-Acetyl-alpha-D-glucosamine 1-phosphate <=> Diphosphate + UDP-N-acetyl-alpha-D-glucosamine (R00416, EC 2.7.7.23). Catalysed by bifunctional UDP-N-acetylglucosamine pyrophosphorylase / glucosamine-1-phosphate N-acetyltransferase: glmU.
(5) UDP-N-acetyl-alpha-D-glucosamine <=> UDP-N-acetyl-3-(1-carboxyvinyl)-D-glucosamine. Phosphoenolpyruvate + UDP-N-acetyl-alpha-D-glucosamine <=> UDP-N-acetyl-3-(1-carboxyvinyl)-D-glucosamine + Orthophosphate (R00660, EC 2.5.1.7). Catalysed by UDP-N-acetylglucosamine 1-carboxyvinyltransferase: murA (Cp106_1652).
(6) UDP-N-acetyl-3-(1-carboxyvinyl)-D-glucosamine <=> UDP-N-acetylmuramate. UDP-N-acetylmuramate + NAD+ <=> UDP-N-acetyl-3-(1-carboxyvinyl)-D-glucosamine + NADH + H+ (R03191, EC 1.3.1.98). Catalysed by UDP-N-acetylmuramate dehydrogenase: murB (Cp106_0248). Alternatively: UDP-N-acetylmuramate + NADP+ <=> UDP-N-acetyl-3-(1-carboxyvinyl)-D-glucosamine + NADPH + H+ (R03192, EC 1.3.1.98). Catalysed by UDP-N-acetylmuramate dehydrogenase: murB.

Tryptophan biosynthesis, chorismate => tryptophan (module M00023, complete in this genome)
(1) Chorismate <=> Anthranilate. Chorismate + Ammonia <=> Anthranilate + Pyruvate + H2O (R00985, EC 4.1.3.27). Catalysed by anthranilate synthase component I: trpE (Cp106_2039); anthranilate synthase component II: trpG (Cp106_2040). Alternatively: Chorismate + L-Glutamine <=> Anthranilate + Pyruvate + L-Glutamate (R00986, EC 4.1.3.27). Catalysed by anthranilate synthase component I: trpE; anthranilate synthase component II: trpG.
(2) Anthranilate <=> N-(5-Phospho-D-ribosyl)anthranilate. N-(5-Phospho-D-ribosyl)anthranilate + Diphosphate <=> Anthranilate + 5-Phospho-alpha-D-ribose 1-diphosphate (R01073, EC 2.4.2.18). Catalysed by anthranilate phosphoribosyltransferase: trpD (Cp106_2041).
(3) N-(5-Phospho-D-ribosyl)anthranilate <=> 1-(2-Carboxyphenylamino)-1-deoxy-D-ribulose 5-phosphate (R03509, EC 5.3.1.24). Catalysed by indole-3-glycerol phosphate synthase / phosphoribosylanthranilate isomerase: trpC (Cp106_2042); phosphoribosyl isomerase A: hisA.
(4) 1-(2-Carboxyphenylamino)-1-deoxy-D-ribulose 5-phosphate <=> Indoleglycerol phosphate. 1-(2-Carboxyphenylamino)-1-deoxy-D-ribulose 5-phosphate <=> Indoleglycerol phosphate + CO2 + H2O (R03508, EC 4.1.1.48). Catalysed by indole-3-glycerol phosphate synthase: trpC2 (Cp106_1330); indole-3-glycerol phosphate synthase / phosphoribosylanthranilate isomerase: trpC.
(5) Indoleglycerol phosphate <=> L-Tryptophan. L-Serine + Indoleglycerol phosphate <=> L-Tryptophan + D-Glyceraldehyde 3-phosphate + H2O (R02722, EC 4.2.1.20). Catalysed by tryptophan synthase alpha chain: trpA (Cp106_2044); tryptophan synthase beta chain: trpB (Cp106_2043).

Threonine biosynthesis, aspartate => homoserine => threonine (module M00018, complete in this genome)
(1) L-Aspartate <=> 4-Phospho-L-aspartate. Reaction R00480 (lysC), as in step 1 of module M00016.
(2) 4-Phospho-L-aspartate <=> L-Aspartate 4-semialdehyde. Reaction R02291 (asd), as in step 2 of module M00016.
(3) L-Aspartate 4-semialdehyde <=> L-Homoserine. L-Homoserine + NAD+ <=> L-Aspartate 4-semialdehyde + NADH + H+ (R01773, EC 1.1.1.3). Catalysed by homoserine dehydrogenase: thrA (Cp106_0816). Alternatively: L-Homoserine + NADP+ <=> L-Aspartate 4-semialdehyde + NADPH + H+ (R01775, EC 1.1.1.3). Catalysed by homoserine dehydrogenase: thrA.
(4) L-Homoserine <=> O-Phospho-L-homoserine. ATP + L-Homoserine <=> ADP + O-Phospho-L-homoserine (R01771, EC 2.7.1.39). Catalysed by homoserine kinase: thrB (Cp106_0817).
(5) O-Phospho-L-homoserine <=> L-Threonine. O-Phospho-L-homoserine + H2O <=> L-Threonine + Orthophosphate (R01466, EC 4.2.3.1). Catalysed by threonine synthase: thrC (Cp106_1440).

Mycolic acid biosynthesis, meromycolic acid + alpha-carboxyacyl-CoA + trehalose => TMM => TDM/mAGP/GMM (module M00887, complete in this genome)
(1) Very-long-chain acyl-CoA <=> Very-long-chain alpha-carboxyacyl-CoA. ATP + Very-long-chain acyl-CoA + HCO3- <=> ADP + Orthophosphate + Very-long-chain alpha-carboxyacyl-CoA (R13256, EC 6.4.1.-). Catalysed by acetyl-CoA/propionyl-CoA/long-chain acyl-CoA carboxylase, biotin carboxylase, biotin carboxyl carrier protein: accBC (Cp106_0467); long-chain acyl-CoA carboxylase carboxyl transferase subunit: accD (Cp106_1907); propionyl-CoA/long-chain acyl-CoA carboxylase carboxyl transferase subunit: pccB1 (Cp106_0477); acyl-CoA carboxylase epsilon subunit: Cp106_0476.
(2) New starting compound: Meromycolic acid <=> Meromycoloyl-[acp Pks13]. ATP + Meromycolic acid + Acyl-carrier protein <=> AMP + Diphosphate + Meromycoloyl-[acp Pks13] (R13274, EC 6.2.1.-). Catalysed by fatty acyl-AMP ligase FadD32: fadD32 (Cp106_1909).
(3) Meromycoloyl-[acp Pks13] + Very-long-chain alpha-carboxyacyl-CoA + alpha,alpha-Trehalose <=> Trehalose mycolic-beta-ketoester. Meromycoloyl-[acp] + Very-long-chain alpha-carboxyacyl-CoA + alpha,alpha-Trehalose <=> Trehalose mycolic-beta-ketoester + CoA + CO2 + Acyl-carrier protein (R13275). Catalysed by polyketide synthase 13: ppsA (Cp106_1908).
(4) Trehalose mycolic-beta-ketoester <=> Trehalose monomycolate. Trehalose monomycolate + NADP+ <=> Trehalose mycolic-beta-ketoester + NADPH + H+ (R13276). Catalysed by mycolic acid reductase: Cp106_1592.
(5) Trehalose monomycolate <=> Trehalose dimycolate. 2 Trehalose monomycolate <=> alpha,alpha-Trehalose + Trehalose dimycolate (R13277, EC 2.3.1.122). Catalysed by diacylglycerol O-acyltransferase / trehalose O-mycolyltransferase / mycolyltransferase Ag85: cmtB (Cp106_1914).
(6) From the product of step 4: Trehalose monomycolate <=> mAGP. Trehalose monomycolate + AGP <=> alpha,alpha-Trehalose + mAGP (R13278, EC 2.3.1.-). Catalysed by diacylglycerol O-acyltransferase / trehalose O-mycolyltransferase / mycolyltransferase Ag85: cmtB.
(7) From the product of step 4: Trehalose monomycolate + D-Glucose <=> Glucose monomycolate. Trehalose monomycolate + D-Glucose <=> alpha,alpha-Trehalose + Glucose monomycolate (R13280, EC 2.3.1.-). Catalysed by diacylglycerol O-acyltransferase / trehalose O-mycolyltransferase / mycolyltransferase Ag85: cmtB.

Guanine ribonucleotide biosynthesis, IMP => GDP,GTP (module M00050, complete in this genome)
(1) IMP <=> Xanthosine 5'-phosphate. IMP + NAD+ + H2O <=> Xanthosine 5'-phosphate + NADH + H+ (R01130, EC 1.1.1.205). Catalysed by IMP dehydrogenase: guaB (Cp106_0415), guaB2 (Cp106_0416).
(2) Xanthosine 5'-phosphate <=> GMP. ATP + Xanthosine 5'-phosphate + Ammonia <=> AMP + Diphosphate + GMP (R01230, EC 6.3.5.2). Catalysed by GMP synthase (glutamine-hydrolysing): guaA (Cp106_0418), Cp106_1061. Alternatively: ATP + Xanthosine 5'-phosphate + L-Glutamine + H2O <=> AMP + Diphosphate + GMP + L-Glutamate (R01231, EC 6.3.5.2). Catalysed by GMP synthase (glutamine-hydrolysing): guaA, Cp106_1061.
(3) GMP <=> GDP. ATP + GMP <=> ADP + GDP (R00332, EC 2.7.4.8). Catalysed by guanylate kinase: gmk (Cp106_1107).
(4) GDP <=> GTP. ATP + GDP <=> ADP + GTP (R00330, EC 2.7.4.6). Catalysed by nucleoside-diphosphate kinase: ndk.

Coenzyme A biosynthesis, pantothenate => CoA (module M00120, complete in this genome)
(1) Pantothenate <=> D-4'-Phosphopantothenate. ATP + Pantothenate <=> ADP + D-4'-Phosphopantothenate (R03018, EC 2.7.1.33). Catalysed by type I pantothenate kinase: coaA (Cp106_0711).
(2) D-4'-Phosphopantothenate <=> (R)-4'-Phosphopantothenoyl-L-cysteine. CTP + D-4'-Phosphopantothenate + L-Cysteine <=> CMP + Diphosphate + (R)-4'-Phosphopantothenoyl-L-cysteine (R04231, EC 6.3.2.5). Catalysed by phosphopantothenoylcysteine decarboxylase / phosphopantothenate---cysteine ligase: coaBC (Cp106_1105).
(3) (R)-4'-Phosphopantothenoyl-L-cysteine <=> Pantetheine 4'-phosphate. (R)-4'-Phosphopantothenoyl-L-cysteine <=> Pantetheine 4'-phosphate + CO2 (R03269, EC 4.1.1.36). Catalysed by phosphopantothenoylcysteine decarboxylase / phosphopantothenate---cysteine ligase: coaBC.
(4) Pantetheine 4'-phosphate <=> Dephospho-CoA. ATP + Pantetheine 4'-phosphate <=> Diphosphate + Dephospho-CoA (R03035, EC 2.7.7.3). Catalysed by pantetheine-phosphate adenylyltransferase: coaD (Cp106_0907).
(5) Dephospho-CoA <=> CoA. ATP + Dephospho-CoA <=> ADP + CoA (R00130, EC 2.7.1.24). Catalysed by dephospho-CoA kinase: coaE (Cp106_0919).

Biotin biosynthesis, pimeloyl-ACP/CoA => biotin (module M00123, complete in this genome)
(1) Pimeloyl-[acyl-carrier protein] <=> 8-Amino-7-oxononanoate. Pimeloyl-[acyl-carrier protein] + L-Alanine <=> 8-Amino-7-oxononanoate + Acyl-carrier protein + CO2 (R10124, EC 2.3.1.47). Catalysed by 8-amino-7-oxononanoate synthase: bioF (Cp106_1162).
(2) New starting compound: Pimeloyl-CoA <=> 8-Amino-7-oxononanoate. Pimeloyl-CoA + L-Alanine <=> 8-Amino-7-oxononanoate + CoA + CO2 (R03210, EC 2.3.1.47). Catalysed by 8-amino-7-oxononanoate synthase: bioF.
(3) 8-Amino-7-oxononanoate <=> 7,8-Diaminononanoate. S-Adenosyl-L-methionine + 8-Amino-7-oxononanoate <=> S-Adenosyl-4-methylthio-2-oxobutanoate + 7,8-Diaminononanoate (R03231, EC 2.6.1.62). Catalysed by adenosylmethionine---8-amino-7-oxononanoate aminotransferase: bioA (Cp106_0959).
(4) 7,8-Diaminononanoate <=> Dethiobiotin. ATP + 7,8-Diaminononanoate + CO2 <=> ADP + Orthophosphate + Dethiobiotin (R03182, EC 6.3.3.3). Catalysed by dethiobiotin synthetase: bioD (Cp106_0957), bioD1 (Cp106_0960).
(5) Dethiobiotin <=> Biotin. Dethiobiotin + Sulfur donor + 2 S-Adenosyl-L-methionine + 2 e- + 2 H+ <=> Biotin + 2 L-Methionine + 2 5'-Deoxyadenosine (R01078, EC 2.8.1.6). Catalysed by biotin synthase: bioB (Cp106_0060), bioB2 (Cp106_0891).

Galactofuranan biosynthesis, decaprenyl phosphate + UDP-GlcNAc (+ dTDP-Rha/UDP-Galf) => GL-5 (module M00888, complete in this genome)
(1) Decaprenol phosphate + UDP-N-acetyl-D-glucosamine <=> GlcNAc-pyrophosphoryldecaprenol. UDP-N-acetyl-D-glucosamine + Decaprenol phosphate <=> UMP + GlcNAc-pyrophosphoryldecaprenol (R12075, EC 2.7.8.35). Catalysed by UDP-GlcNAc:undecaprenyl-phosphate/decaprenyl-phosphate GlcNAc-1-phosphate transferase: rfe (Cp106_0825).
(2) GlcNAc-pyrophosphoryldecaprenol + dTDP-L-rhamnose <=> Rhamnosyl-N-acetyl-glucosaminyl-decaprenyl diphosphate. dTDP-L-rhamnose + GlcNAc-pyrophosphoryldecaprenol <=> dTDP + Rhamnosyl-N-acetyl-glucosaminyl-decaprenyl diphosphate (R12077, EC 2.4.1.289). Catalysed by N-acetylglucosaminyl-diphospho-decaprenol L-rhamnosyltransferase: wbbL (Cp106_0491).
(3) Rhamnosyl-N-acetyl-glucosaminyl-decaprenyl diphosphate + UDP-alpha-D-galactofuranose <=> Glycolipid 3. UDP-alpha-D-galactofuranose + Rhamnosyl-N-acetyl-glucosaminyl-decaprenyl diphosphate <=> UDP + Glycolipid 3 (R12078, EC 2.4.1.287). Catalysed by rhamnopyranosyl-N-acetylglucosaminyl-diphospho-decaprenol beta-1,3/1,4-galactofuranosyltransferase: glfT1 (Cp106_0111).
(4) Glycolipid 3 <=> Glycolipid 4. UDP-alpha-D-galactofuranose + Glycolipid 3 <=> UDP + Glycolipid 4 (R12079, EC 2.4.1.287). Catalysed by rhamnopyranosyl-N-acetylglucosaminyl-diphospho-decaprenol beta-1,3/1,4-galactofuranosyltransferase: glfT1.
(5) Glycolipid 4 <=> Glycolipid 5. UDP-alpha-D-galactofuranose + Glycolipid 4 <=> UDP + Glycolipid 5 (R12080, EC 2.4.1.288). Catalysed by galactofuranosylgalactofuranosylrhamnosyl-N-acetylglucosaminyl-diphospho-decaprenol beta-1,5/1,6-galactofuranosyltransferase: Cp106_1918.

Adenine ribonucleotide biosynthesis, IMP => ADP,ATP (module M00049, complete in this genome)
(1) IMP <=> N6-(1,2-Dicarboxyethyl)-AMP. GTP + IMP + L-Aspartate <=> GDP + Orthophosphate + N6-(1,2-Dicarboxyethyl)-AMP (R01135, EC 6.3.4.4). Catalysed by adenylosuccinate synthase: purA (Cp106_1809).
(2) N6-(1,2-Dicarboxyethyl)-AMP <=> AMP. N6-(1,2-Dicarboxyethyl)-AMP <=> Fumarate + AMP (R01083, EC 4.3.2.2). Catalysed by adenylosuccinate lyase: purB.
(3) AMP <=> ADP. ATP + AMP <=> 2 ADP (R00127, EC 2.7.4.3). Catalysed by adenylate kinase: adk (Cp106_0376).
(4) ADP <=> ATP. ATP + NDP <=> ADP + Nucleoside triphosphate (R00331, EC 2.7.4.6). Catalysed by nucleoside-diphosphate kinase: ndk.

C1-unit interconversion, prokaryotes (module M00140, complete in this genome)
(1) Tetrahydrofolate <=> 5,10-Methylenetetrahydrofolate. 5,10-Methylenetetrahydrofolate + Glycine + H2O <=> Tetrahydrofolate + L-Serine (R00945, EC 2.1.2.1). Catalysed by glycine hydroxymethyltransferase: glyA (Cp106_0712).
(2) 5,10-Methylenetetrahydrofolate <=> 5,10-Methenyltetrahydrofolate. 5,10-Methylenetetrahydrofolate + NADP+ <=> 5,10-Methenyltetrahydrofolate + NADPH (R01220, EC 1.5.1.5). Catalysed by methylenetetrahydrofolate dehydrogenase (NADP+) / methenyltetrahydrofolate cyclohydrolase: folD (Cp106_0436).
(3) 5,10-Methenyltetrahydrofolate <=> 10-Formyltetrahydrofolate. 5,10-Methenyltetrahydrofolate + H2O <=> 10-Formyltetrahydrofolate + H+ (R01655, EC 3.5.4.9). Catalysed by methylenetetrahydrofolate dehydrogenase (NADP+) / methenyltetrahydrofolate cyclohydrolase: folD.
(4) 10-Formyltetrahydrofolate <=> Tetrahydrofolate. Tetrahydrofolate + Formate + ATP <=> ADP + Orthophosphate + 10-Formyltetrahydrofolate (R00943, EC 6.3.4.3). Catalysed by formate--tetrahydrofolate ligase: fhs (Cp106_1023).

UDP-Glc biosynthesis, Glc => UDP-Glc (module M00549, complete in this genome)
(1) alpha-D-Glucose <=> alpha-D-Glucose 6-phosphate. Reaction R01786 (glk, nanK), as in step 1 of module M00001. Alternatively: Reaction R02189 (ppgK), as in step 1 of module M00001.
(2) alpha-D-Glucose 6-phosphate <=> D-Glucose 1-phosphate. D-Glucose 1-phosphate <=> alpha-D-Glucose 6-phosphate (R00959, EC 5.4.2.2). Catalysed by phosphoglucomutase: pgm1 (Cp106_1646).
(3) D-Glucose 1-phosphate <=> UDP-glucose. UTP + D-Glucose 1-phosphate <=> Diphosphate + UDP-glucose (R00289, EC 2.7.7.9). Catalysed by UTP--glucose-1-phosphate uridylyltransferase: galU (Cp106_0654).

Glycine cleavage system (module M00621, complete in this genome)
(1) Glycine + Lipoylprotein <=> [Protein]-S8-aminomethyldihydrolipoyllysine + CO2 (R03425, EC 1.4.4.2). Catalysed by glycine cleavage system P protein (glycine dehydrogenase): gcvP (Cp106_1420).
(2) [Protein]-S8-aminomethyldihydrolipoyllysine + Tetrahydrofolate <=> Dihydrolipoylprotein + 5,10-Methylenetetrahydrofolate + Ammonia (R04125, EC 2.1.2.10). Catalysed by glycine cleavage system T protein (aminomethyltransferase): gcvT (Cp106_1421).
(3) Dihydrolipoylprotein <=> Lipoylprotein. Dihydrolipoylprotein + NAD+ <=> Lipoylprotein + NADH + H+ (R03815, EC 1.8.1.4). Catalysed by dihydrolipoyl dehydrogenase: lpd (Cp106_0234).
(4) From the substrate of step 2: Glycine + Tetrahydrofolate <=> Ammonia + 5,10-Methylenetetrahydrofolate. Glycine + Tetrahydrofolate + NAD+ <=> 5,10-Methylenetetrahydrofolate + Ammonia + CO2 + NADH + H+ (R01221, EC 1.4.1.27). Catalysed by glycine cleavage system P protein (glycine dehydrogenase): gcvP; dihydrolipoyl dehydrogenase: lpd; glycine cleavage system T protein (aminomethyltransferase): gcvT; glycine cleavage system H protein: gcvH (Cp106_1422).

Galactose degradation, Leloir pathway, galactose => alpha-D-glucose-1P (module M00632, complete in this genome)
(1) D-Galactose <=> alpha-D-Galactose (R10619, EC 5.1.3.3). Catalysed by aldose 1-epimerase: yihR (Cp106_0789).
(2) alpha-D-Galactose <=> alpha-D-Galactose 1-phosphate. ATP + alpha-D-Galactose <=> ADP + alpha-D-Galactose 1-phosphate (R01092, EC 2.7.1.6). Catalysed by galactokinase: galK (Cp106_0793), Cp106_1449.
(3) alpha-D-Galactose 1-phosphate + UDP-glucose <=> UDP-alpha-D-galactose + D-Glucose 1-phosphate. UDP-glucose + alpha-D-Galactose 1-phosphate <=> D-Glucose 1-phosphate + UDP-alpha-D-galactose (R00955, EC 2.7.7.12). Catalysed by UDPglucose--hexose-1-phosphate uridylyltransferase: galT (Cp106_0792).
(4) UDP-alpha-D-galactose <=> UDP-glucose. UDP-glucose <=> UDP-alpha-D-galactose (R00291, EC 5.1.3.2). Catalysed by UDP-glucose 4-epimerase: galE (Cp106_1196).

Leucine biosynthesis, 2-oxoisovalerate => 2-oxoisocaproate (module M00432, complete in this genome)
(1) 3-Methyl-2-oxobutanoic acid + Acetyl-CoA <=> alpha-Isopropylmalate. alpha-Isopropylmalate + CoA <=> Acetyl-CoA + 3-Methyl-2-oxobutanoic acid + H2O (R01213, EC 2.3.3.13). Catalysed by 2-isopropylmalate synthase: leuA (Cp106_0159).
(2) alpha-Isopropylmalate => (2R,3S)-3-Isopropylmalate. alpha-Isopropylmalate <=> 2-Isopropylmaleate + H2O (R03968, EC 4.2.1.33). Catalysed by 3-isopropylmalate/(R)-2-methylmalate dehydratase large subunit: leuC (Cp106_0894); 3-isopropylmalate/(R)-2-methylmalate dehydratase small subunit: leuD (Cp106_0895). Then: (2R,3S)-3-Isopropylmalate <=> 2-Isopropylmaleate + H2O (R04001, EC 4.2.1.33). Catalysed by 3-isopropylmalate/(R)-2-methylmalate dehydratase large subunit: leuC; 3-isopropylmalate/(R)-2-methylmalate dehydratase small subunit: leuD.
(3) (2R,3S)-3-Isopropylmalate <=> 4-Methyl-2-oxopentanoate. (2R,3S)-3-Isopropylmalate + NAD+ <=> (2S)-2-Isopropyl-3-oxosuccinate + NADH + H+ (R04426, EC 1.1.1.85). Catalysed by 3-isopropylmalate dehydrogenase: leuB (Cp106_0882). Then: 4-Methyl-2-oxopentanoate + CO2 <=> (2S)-2-Isopropyl-3-oxosuccinate (R01652). Non-enzymatic.

dTDP-L-Rha biosynthesis, Glc-1P => dTDP-L-Rha (module M00793, complete in this genome)
(1) D-Glucose 1-phosphate <=> dTDP-glucose. dTTP + D-Glucose 1-phosphate <=> Diphosphate + dTDP-glucose (R02328, EC 2.7.7.24). Catalysed by glucose-1-phosphate thymidylyltransferase: rfbA (Cp106_0226).
(2) dTDP-glucose <=> dTDP-4-oxo-6-deoxy-D-glucose. dTDP-glucose <=> dTDP-4-oxo-6-deoxy-D-glucose + H2O (R06513, EC 4.2.1.46). Catalysed by dTDP-glucose 4,6-dehydratase: rmlB (Cp106_0228).
(3) dTDP-4-oxo-6-deoxy-D-glucose <=> dTDP-4-dehydro-beta-L-rhamnose (R06514, EC 5.1.3.13). Catalysed by dTDP-4-dehydrorhamnose 3,5-epimerase: rmlD (Cp106_0227).
(4) dTDP-4-dehydro-beta-L-rhamnose <=> dTDP-L-rhamnose. dTDP-L-rhamnose + NADP+ <=> dTDP-4-dehydro-beta-L-rhamnose + NADPH + H+ (R02777, EC 1.1.1.133). Catalysed by dTDP-4-dehydrorhamnose reductase: rmlD.

Lipoic acid biosynthesis, plants and bacteria, octanoyl-ACP => dihydrolipoyl-E2/H (module M00881, complete in this genome)
(1) Octanoyl-[acp] <=> [Lipoyl-carrier protein E2]-N6-octanoyl-L-lysine. Octanoyl-[acp] + Lipoyl-carrier protein E2 <=> [Lipoyl-carrier protein E2]-N6-octanoyl-L-lysine + Acyl-carrier protein (R12427, EC 2.3.1.181). Catalysed by lipoyl(octanoyl) transferase: lipB (Cp106_1424).
(2) [Lipoyl-carrier protein E2]-N6-octanoyl-L-lysine <=> Enzyme N6-(dihydrolipoyl)lysine. [Lipoyl-carrier protein E2]-N6-octanoyl-L-lysine + [Fe-S] cluster scaffold protein carrying a [4Fe-4S]2+ cluster + 2 S-Adenosyl-L-methionine + 2 Reduced [2Fe-2S] ferredoxin + 8 H+ <=> Enzyme N6-(dihydrolipoyl)lysine + [Fe-S] cluster scaffold protein + 2 Hydrogen sulfide + 4 Fe2+ + 2 L-Methionine + 2 5'-Deoxyadenosine + 2 Oxidized [2Fe-2S] ferredoxin (R12423, EC 2.8.1.8). Catalysed by lipoyl synthase: lipA (Cp106_1425).
(3) From the substrate of step 1: Octanoyl-[acp] <=> [Glycine cleavage system H]-N6-octanoyl-L-lysine. Octanoyl-[acp] + Glycine cleavage system H <=> [Glycine cleavage system H]-N6-octanoyl-L-lysine + Acyl-carrier protein (R12428, EC 2.3.1.181). Catalysed by lipoyl(octanoyl) transferase: lipB.
(4) [Glycine cleavage system H]-N6-octanoyl-L-lysine <=> Dihydrolipoylprotein. [Glycine cleavage system H]-N6-octanoyl-L-lysine + [Fe-S] cluster scaffold protein carrying a [4Fe-4S]2+ cluster + 2 S-Adenosyl-L-methionine + 2 Reduced [2Fe-2S] ferredoxin + 8 H+ <=> Dihydrolipoylprotein + [Fe-S] cluster scaffold protein + 2 Hydrogen sulfide + 4 Fe2+ + 2 L-Methionine + 2 5'-Deoxyadenosine + 2 Oxidized [2Fe-2S] ferredoxin (R12424, EC 2.8.1.8). Catalysed by lipoyl synthase: lipA.

Serine biosynthesis, glycerate-3P => serine (module M00020, complete in this genome)
(1) 3-Phospho-D-glycerate <=> 3-Phosphonooxypyruvate. 3-Phospho-D-glycerate + NAD+ <=> 3-Phosphonooxypyruvate + NADH + H+ (R01513, EC 1.1.1.95). Catalysed by D-3-phosphoglycerate dehydrogenase / 2-oxoglutarate reductase: serA (Cp106_0881).
(2) 3-Phosphonooxypyruvate <=> O-Phospho-L-serine. O-Phospho-L-serine + 2-Oxoglutarate <=> 3-Phosphonooxypyruvate + L-Glutamate (R04173, EC 2.6.1.52). Catalysed by phosphoserine aminotransferase: serC (Cp106_0588).
(3) O-Phospho-L-serine <=> L-Serine. O-Phospho-L-serine + H2O <=> L-Serine + Orthophosphate (R00582, EC 3.1.3.3). Catalysed by phosphoserine phosphatase: serB (Cp106_1623).

C10-C20 isoprenoid biosynthesis, bacteria (module M00364, complete in this genome)
(1) Dimethylallyl diphosphate + Isopentenyl diphosphate <=> Geranyl diphosphate. Dimethylallyl diphosphate + Isopentenyl diphosphate <=> Diphosphate + Geranyl diphosphate (R01658, EC 2.5.1.1). Catalysed by geranylgeranyl diphosphate synthase, type I: idsA (Cp106_1390).
(2) Geranyl diphosphate + Isopentenyl diphosphate <=> trans,trans-Farnesyl diphosphate. Geranyl diphosphate + Isopentenyl diphosphate <=> Diphosphate + trans,trans-Farnesyl diphosphate (R02003, EC 2.5.1.10). Catalysed by geranylgeranyl diphosphate synthase, type I: idsA.
(3) trans,trans-Farnesyl diphosphate + Isopentenyl diphosphate <=> Geranylgeranyl diphosphate. trans,trans-Farnesyl diphosphate + Isopentenyl diphosphate <=> Diphosphate + Geranylgeranyl diphosphate (R02061, EC 2.5.1.29). Catalysed by geranylgeranyl diphosphate synthase, type I: idsA.

Proline biosynthesis, glutamate => proline (module M00015, complete in this genome)
(1) L-Glutamate <=> L-Glutamyl 5-phosphate. ATP + L-Glutamate <=> ADP + L-Glutamyl 5-phosphate (R00239, EC 2.7.2.11). Catalysed by glutamate 5-kinase: proB (Cp106_1543).
(2) L-Glutamyl 5-phosphate <=> L-Glutamate 5-semialdehyde. L-Glutamate 5-semialdehyde + Orthophosphate + NADP+ <=> L-Glutamyl 5-phosphate + NADPH + H+ (R03313, EC 1.2.1.41). Catalysed by glutamate-5-semialdehyde dehydrogenase: proA (Cp106_1540).
(3) L-Glutamate 5-semialdehyde <=> (S)-1-Pyrroline-5-carboxylate. L-Glutamate 5-semialdehyde <=> (S)-1-Pyrroline-5-carboxylate + H2O (R03314). Non-enzymatic.
(4) (S)-1-Pyrroline-5-carboxylate <=> L-Proline. L-Proline + NADP+ <=> (S)-1-Pyrroline-5-carboxylate + NADPH + H+ (R01251, EC 1.5.1.2). Catalysed by pyrroline-5-carboxylate reductase: proC (Cp106_0257).

Propanoyl-CoA metabolism, propanoyl-CoA => succinyl-CoA (module M00741, complete in this genome)
(1) Propanoyl-CoA <=> (S)-Methylmalonyl-CoA. ATP + Propanoyl-CoA + HCO3- <=> ADP + Orthophosphate + (S)-Methylmalonyl-CoA (R01859, EC 6.4.1.3). Catalysed by acetyl-CoA/propionyl-CoA/long-chain acyl-CoA carboxylase, biotin carboxylase, biotin carboxyl carrier protein: accBC; propionyl-CoA/long-chain acyl-CoA carboxylase carboxyl transferase subunit: pccB1; acyl-CoA carboxylase epsilon subunit: Cp106_0476.
(2) (S)-Methylmalonyl-CoA <=> (R)-Methylmalonyl-CoA. (R)-Methylmalonyl-CoA <=> (S)-Methylmalonyl-CoA (R02765, EC 5.1.99.1). Catalysed by methylmalonyl-CoA/ethylmalonyl-CoA epimerase: Cp106_0837.
(3) (R)-Methylmalonyl-CoA <=> Succinyl-CoA (R00833, EC 5.4.99.2). Catalysed by methylmalonyl-CoA mutase: sbm (Cp106_1048), mutA (Cp106_1049).

Betaine biosynthesis, choline => betaine (module M00555, complete in this genome)
(1) Choline <=> Betaine aldehyde. Choline + Acceptor <=> Betaine aldehyde + Reduced acceptor (R01025, EC 1.1.99.1). Catalysed by choline dehydrogenase: betA (Cp106_1742).
(2) Betaine aldehyde <=> Betaine. Betaine aldehyde + NAD+ + H2O <=> Betaine + NADH + 2 H+ (R02565, EC 1.2.1.8). Catalysed by betaine-aldehyde dehydrogenase: gbsA (Cp106_1740). Alternatively: Betaine aldehyde + NADP+ + H2O <=> Betaine + NADPH + 2 H+ (R02566, EC 1.2.1.8). Catalysed by betaine-aldehyde dehydrogenase: gbsA.

Arginine biosynthesis, ornithine => arginine (module M00844, complete in this genome)
(1) Carbamoyl phosphate + L-Ornithine <=> L-Citrulline. Carbamoyl phosphate + L-Ornithine <=> Orthophosphate + L-Citrulline (R01398, EC 2.1.3.3). Catalysed by ornithine carbamoyltransferase: argF (Cp106_0938).
(2) L-Citrulline + L-Aspartate <=> N-(L-Arginino)succinate. ATP + L-Citrulline + L-Aspartate <=> AMP + Diphosphate + N-(L-Arginino)succinate (R01954, EC 6.3.4.5). Catalysed by argininosuccinate synthase: argG (Cp106_0940).
(3) N-(L-Arginino)succinate <=> L-Arginine + Fumarate. N-(L-Arginino)succinate <=> Fumarate + L-Arginine (R01086, EC 4.3.2.1). Catalysed by argininosuccinate lyase: argH (Cp106_0941).

Cysteine biosynthesis, serine => cysteine (module M00021, complete in this genome)
(1) L-Serine <=> O-Acetyl-L-serine. L-Serine + Acetyl-CoA <=> O-Acetyl-L-serine + CoA (R00586, EC 2.3.1.30). Catalysed by serine O-acetyltransferase: cysE (Cp106_1656).
(2) O-Acetyl-L-serine + Hydrogen sulfide <=> L-Cysteine. O-Acetyl-L-serine + Hydrogen sulfide <=> L-Cysteine + Acetate (R00897, EC 2.5.1.47). Catalysed by cysteine synthase: cysK (Cp106_1655).

Phosphate acetyltransferase-acetate kinase pathway, acetyl-CoA => acetate (module M00579, complete in this genome)
(1) Acetyl-CoA <=> Acetyl phosphate. Acetyl-CoA + Orthophosphate <=> CoA + Acetyl phosphate (R00230, EC 2.3.1.8). Catalysed by phosphate acetyltransferase: eutD (Cp106_1792).
(2) Acetyl phosphate <=> Acetate. ATP + Acetate <=> ADP + Acetyl phosphate (R00315, EC 2.7.2.1). Catalysed by acetate kinase: ackA (Cp106_1791).

CAM (Crassulacean acid metabolism), dark (module M00168, complete in this genome)
(1) Phosphoenolpyruvate + CO2 <=> Oxaloacetate. Orthophosphate + Oxaloacetate <=> H2O + Phosphoenolpyruvate + CO2 (R00345, EC 4.1.1.31). Catalysed by phosphoenolpyruvate carboxylase: ppc (Cp106_1086).
(2) Oxaloacetate <=> (S)-Malate. (S)-Malate + NAD+ <=> Oxaloacetate + NADH + H+ (R00342, EC 1.1.1.37). Catalysed by malate dehydrogenase: mdh (Cp106_1555).

Glycogen degradation, glycogen => glucose-6P (module M00855, complete in this genome)
(1) Starch <=> D-Glucose 1-phosphate. Starch + Orthophosphate <=> Amylose + D-Glucose 1-phosphate (R02111, EC 2.4.1.1). Catalysed by glycogen phosphorylase: glgP (Cp106_1326); 4-alpha-glucanotransferase: malQ (Cp106_1496); pullulanase: pulA (Cp106_0688).
(2) D-Glucose 1-phosphate <=> D-Glucose 6-phosphate (R08639, EC 5.4.2.2). Catalysed by phosphoglucomutase: pgm1.

Citrate cycle (TCA cycle, Krebs cycle) (module M00009, partly present)
(1) Acetyl-CoA + Oxaloacetate <=> Citrate. Reaction R00351 (gltA), as in step 1 of module M00010.
(2) Citrate <=> Isocitrate. Reaction R01325 (acnA), as in step 2 of module M00010. Then: Reaction R01900 (acnA), as in step 2 of module M00010. Alternatively: Reaction R01324 (acnA), as in step 2 of module M00010.
(3) Isocitrate <=> 2-Oxoglutarate. Reaction R01899 (icd), as in step 3 of module M00010. Then: Reaction R00268 (icd), as in step 3 of module M00010. Alternatively: Reaction R00267 (icd), as in step 3 of module M00010.
(4) 2-Oxoglutarate + Enzyme N6-(lipoyl)lysine => [Dihydrolipoyllysine-residue succinyltransferase] S-succinyldihydrolipoyllysine. 2-Oxoglutarate + Thiamin diphosphate <=> 3-Carboxy-1-hydroxypropyl-ThPP + CO2 (R00621, EC 1.2.4.2). Catalysed by multifunctional 2-oxoglutarate metabolism enzyme: odhA (Cp106_0782). Then: 3-Carboxy-1-hydroxypropyl-ThPP + Enzyme N6-(lipoyl)lysine <=> [Dihydrolipoyllysine-residue succinyltransferase] S-succinyldihydrolipoyllysine + Thiamin diphosphate (R03316, EC 1.2.4.2). Catalysed by multifunctional 2-oxoglutarate metabolism enzyme: odhA. Alternatively: 2-Oxoglutarate + Enzyme N6-(lipoyl)lysine <=> [Dihydrolipoyllysine-residue succinyltransferase] S-succinyldihydrolipoyllysine + CO2 (R01700, EC 1.2.4.2). Catalysed by multifunctional 2-oxoglutarate metabolism enzyme: odhA.
(5) [Dihydrolipoyllysine-residue succinyltransferase] S-succinyldihydrolipoyllysine => Succinyl-CoA + Enzyme N6-(dihydrolipoyl)lysine. Succinyl-CoA + Enzyme N6-(dihydrolipoyl)lysine <=> CoA + [Dihydrolipoyllysine-residue succinyltransferase] S-succinyldihydrolipoyllysine (R02570, EC 2.3.1.61). Catalysed by multifunctional 2-oxoglutarate metabolism enzyme: odhA.
(6) Enzyme N6-(dihydrolipoyl)lysine <=> Enzyme N6-(lipoyl)lysine. Enzyme N6-(dihydrolipoyl)lysine + NAD+ <=> Enzyme N6-(lipoyl)lysine + NADH + H+ (R07618, EC 1.8.1.4). Catalysed by dihydrolipoyl dehydrogenase: lpd.
(7) Succinyl-CoA <=> Succinate. Succinyl-CoA + Acetate <=> Acetyl-CoA + Succinate (R10343, EC 2.8.3.18). Catalysed by succinyl-CoA:acetate CoA-transferase: cat1 (Cp106_1664).
(8) Succinate <=> Fumarate. Quinone + Succinate <=> Hydroquinone + Fumarate (R02164, EC 1.3.5.1). Catalysed by succinate dehydrogenase flavoprotein subunit: sdhA (Cp106_0237); succinate dehydrogenase iron-sulfur subunit: sdhB (Cp106_0238).
(9) Fumarate <=> (S)-Malate. (S)-Malate <=> Fumarate + H2O (R01082, EC 4.2.1.2). Catalysed by fumarate hydratase, class II: fumC (Cp106_0721).
